1496.0 (lanl/friendlyNets): Phosphonate and phosphinate metabolism
Organism: Clostridioides difficile
4 reactions and 6 genes.
The model file names no subsystems; reactions are grouped by the subsystem or pathway that their identifiers have in BiGG, VMH, KEGG or MetaCyc, so a group may be only a fragment of its pathway.

1. (2-Aminoethyl)phosphonate:pyruvate aminotransferase (rxn02900_c0), EC 2.6.1.37
   Ciliatine + Pyruvate <-> L-Alanine + Phosphonoacetaldehyde  (cytosol)
   Genes: WP_038810349.1

2. 2-Phosphonoacetaldehyde phosphonohydrolase (rxn00537_c0), EC 3.11.1.1
   Phosphonoacetaldehyde + H2O -> Phosphate + H+ + Acetaldehyde  (cytosol)
   Genes: WP_038810349.1

3. ATP:methylphosphonate 5-triphosphoribosyltransferase (rxn26456_c0), EC 2.7.8.37
   (methyl)phosphonate + ATP -> RPnTP + Adenine  (cytosol)
   Genes: phnG or WP_262053259.1 or WP_077725369.1 or WP_262053260.1

4. RXN0-6733 (rxn26457_c0), EC 3.6.1.63
   H2O + RPnTP -> 1-O-(methylphosphinato)-5-O-phosphonato-alpha-D-ribofuranose + PPi + 2 H+  (cytosol)
   Genes: WP_262053261.1